One subsystem of Gut microbiome atlas model msp_0581, a genome-scale metabolic model of Firmicutes bacterium CAG:212 / [Clostridium] sp. 2789STDY5834871 (metagenomic species pangenome msp_0581): 15 reactions.
The model file names no subsystems; reactions are grouped by the subsystem or pathway that their identifiers have in BiGG, VMH, KEGG or MetaCyc, so a group may be only a fragment of its pathway.

- NADPH + NH3 + 2-Oxoglutarate + H+ -> H2O + NADP + L-Glutamate in the cytosol. L-Glutamate:NADP+ oxidoreductase (deaminating) (EC 1.4.1.3, 1.4.1.4), no gene assigned.
- ATP + NH3 + L-Glutamate -> ADP + Phosphate + L-Glutamine + H+ in the cytosol. L-Glutamate:ammonia ligase (ADP-forming) (EC 6.3.1.2), no gene assigned.
- NADH + 2-Oxoglutarate + L-Glutamine + H+ -> NAD + 2 L-Glutamate in the cytosol. L-glutamate:NAD+ oxidoreductase (transaminating) (EC 1.4.1.14), no gene assigned.
- L-Glutamate + H+ -> CO2 + GABA in the cytosol. L-Glutamate 1-carboxy-lyase (EC 4.1.1.15, 4.1.1.19), no gene assigned.
- 2-Oxoglutarate + GABA <-> L-Glutamate + 4-Oxobutanoate in the cytosol. 4-Aminobutanoate:2-oxoglutarate aminotransferase (EC 2.6.1.19), no gene assigned.
- 2-Oxoglutarate + L-Aspartate <-> L-Glutamate + Oxaloacetate in the cytosol. L-Aspartate:2-oxoglutarate aminotransferase (EC 2.6.1.1), no gene assigned.
- NADPH + 2-Oxoglutarate + L-Glutamine + H+ -> NADP + 2 L-Glutamate in the cytosol. L-Glutamate:NADP+ oxidoreductase (transaminating) (EC 1.4.1.13), no gene assigned.
- H2O + L-Glutamine -> NH3 + L-Glutamate in the cytosol. L-Glutamine amidohydrolase (EC 3.5.1.2, 3.5.1.38, 6.3.5.5), no gene assigned.
- H2O + ATP + L-Aspartate + L-Glutamine -> PPi + AMP + L-Glutamate + L-Asparagine in the cytosol. L-aspartate:L-glutamine amido-ligase (AMP-forming) (EC 6.3.5.4), no gene assigned.
- H2O + L-Asparagine -> NH3 + L-Aspartate in the cytosol. L-Asparagine amidohydrolase (EC 3.5.1.1, 3.5.1.38), no gene assigned.
- H2O + O2 + L-Aspartate -> NH3 + H2O2 + Oxaloacetate in the cytosol. L-Aspartic acid:oxygen oxidoreductase (deaminating) (EC 1.4.3.2, 1.4.3.16), no gene assigned.
- ATP + NH3 + L-Aspartate -> PPi + AMP + L-Asparagine in the cytosol. L-Aspartate:ammonia ligase (AMP-forming) (EC 6.3.1.1), no gene assigned.
- ATP + L-Aspartate + Citrulline <-> PPi + AMP + L-Argininosuccinate in the cytosol. L-Citrulline:L-aspartate ligase (AMP-forming) (EC 6.3.4.5), no gene assigned.
- L-Argininosuccinate -> L-Arginine + Fumarate in the cytosol. N-(L-Argininosuccinate) arginie-lyase (EC 4.3.2.1), no gene assigned.
- L-Glutamine + D-fructose-6-phosphate -> L-Glutamate + D-Glucosamine phosphate in the cytosol. L-Glutamine:D-fructose-6-phosphate aminotransferase (hexose (EC 2.6.1.16), no gene assigned.

Subsystem: Alanine, aspartate and glutamate metabolism